bin_038 (David-Lee86/min-com-choc): heptadecane biosynthesis
Organism: an organism or community that the file does not name
3 reactions and 3 genes.

1. acyl-[acyl-carrier-protein] synthetase  (n-C18:0) (RXN-13268)
   stearate + a soluble [acyl-carrier protein] + ATP → a stearoyl-[acp] + AMP + diphosphate  (cytosol)
   Genes: (bin_038_contig24_65207_66043_-) or (bin_038_contig24_64593_65324_-) or (bin_038_contig24_65916_66770_-)

2. RXN-11707
   a stearoyl-[acp] + NAD(P)H + H+ → octadecanal + NAD(P)+ + a soluble [acyl-carrier protein]  (cytosol)

3. Octadecanal alkane-lyase (OCTADECANAL-DECARBONYLASE-RXN)
   octadecanal + dioxygen + 2 NADPH + H+ → heptadecane + formate + H2O + 2 NADP+  (cytosol)

Genes: bin_038_contig24_65207_66043_-, bin_038_contig24_64593_65324_-, bin_038_contig24_65916_66770_-